One subsystem of AGORA2 Streptococcus agalactiae LMG 14838, a genome-scale metabolic model of Streptococcus agalactiae LMG 14838, version 2.01: 9 reactions and 14 genes.

- L-arginine + Glyceraldehyde 3-phosphate <-> H+ + L-N2-(2-Carboxyethyl)arginine + phosphate in the cytosol. D-Glyceraldehyde 3-phosphate phosphatase, encoded by WP_001226236.1 or SAG0137_RS19475 or WP_000357880.1 or SAG0137_RS19590.
- CO2 + H2O <-> H+ + Bicarbonate in the cytosol. Carboxylic Acid Dissociation (EC 4.2.1.1), encoded by SAG0137_RS23085 or (QOR44_RS02155 [WP_000683375.1] or WP_000214744.1).
- tRNA-Containing-N7-Methylguanine + S-Adenosyl-L-homocysteine + H+ <-> tRNA-Guanine + S-Adenosyl-L-methionine in the cytosol. S-Adenosyl-L-Methionine:tRNA Guanine N7-Methyltransferase; (EC 2.1.1.33), encoded by WP_000176346.1 or WP_000670030.1 or WP_000670051.1.
- 2-Hydroxymethylnaphthalene + NAD+ <-> 2-Naphthaldehyde + H+ + NADH in the cytosol. alcohol:NAD+ oxidoreductase, encoded by SAG0137_RS14070 or SAG0137_RS14075 or QOR44_RS07990 [WP_001200719.1].
- 1-Hydroxymethylnaphthalene + NAD+ <-> 1-Naphthaldehyde + H+ + NADH in the cytosol. alcohol:NAD+ oxidoreductase, encoded by QOR44_RS07990 [WP_001200719.1] or SAG0137_RS14070 or SAG0137_RS14075.
- Primary alcohol + NAD+ <-> Aldehyde + H+ + NADH in the cytosol. primary_alcohol:NAD+ oxidoreductase, encoded by QOR44_RS07990 [WP_001200719.1] or SAG0137_RS14075 or SAG0137_RS14070.
- Secondary alcohol + NAD+ <-> H+ + Ketone + NADH in the cytosol. Secondary_alcohol:NAD+ oxidoreductase, encoded by SAG0137_RS14070 or SAG0137_RS14075 or QOR44_RS07990 [WP_001200719.1].
- D-tagatofuranose 6-phosphate(2-) + CTP <-> D-tagatofuranose 1,6-bisphosphate(4-) + CDP + H+ in the cytosol. CTP:D-Tagatose 6-Phosphate 1-Phosphotransferase, encoded by SAG0137_RS21710.
- D-tagatofuranose 6-phosphate(2-) + ITP(3-) <-> D-tagatofuranose 1,6-bisphosphate(4-) + H+ + IDP(3-) in the cytosol. ITP:D-Tagatose 6-Phosphate 1-Phosphotransferase, encoded by SAG0137_RS21710.

Genes: WP_001226236.1, SAG0137_RS19475, WP_000357880.1, SAG0137_RS19590, SAG0137_RS23085, QOR44_RS02155, WP_000214744.1, WP_000176346.1, WP_000670030.1, WP_000670051.1, SAG0137_RS14070, SAG0137_RS14075, QOR44_RS07990, SAG0137_RS21710

Subsystem: Miscellaneous